A KEGG organism pathway
Organism: Staphylococcus aureus subsp. aureus ED98 (Prokaryotes > Bacteria > Bacilli > Staphylococcus)
The steps and any description are KEGG's general ones. This genome's genes are matched to them by orthology.

Reactions
- Phenylpyruvate <=> L-Phenylalanine. L-Phenylalanine + 2-Oxoglutarate <=> Phenylpyruvate + L-Glutamate (R00694, EC 2.6.1.9). Catalysed by histidinol-phosphate aminotransferase: hisC (SAAV_0685), SAAV_2750.
- D-Phenylalanine <=> Phenylpyruvate. D-Phenylalanine + 2-Oxoglutarate <=> Phenylpyruvate + D-Glutamate (R01582, EC 2.6.1.21). Catalysed by D-alanine transaminase: dat (SAAV_1760).

This pathway is Phenylalanine metabolism - Staphylococcus aureus subsp. aureus ED98.
KEGG pathway sad00360
Class: Metabolism > Amino acid metabolism
